De Novo Triacylglycerol Biosynthesis TG(8:0/18:0/i-18:0) (SMP0102867, PW103907)

Organism: Mus musculus
Category: Metabolic

Description
A triglyceride (TG, triacylglycerol, TAG, or triacylglyceride) is an ester derived from glycerol and three fatty acids. Triglycerides are the main constituents of body fat in humans and other animals, as well as vegetable fat. They are also present in the blood to enable the bidirectional transference of adipose fat and blood glucose from the liver, and are a major component of human skin oils (Wikipedia). De novo biosynthesis of triglycerides is also known as the phosphatidic acid pathway, and it is mainly associated with the liver and adipose tissue. All membrane-localized enzymes are coloured dark green in the image. First, dihydroxyacetone phosphate (or glycerone phosphate) from glycolysis is used by the cytosolic enzyme glycerol-3-phosphate dehydrogenase [NAD(+)] to synthesize sn-glycerol 3-phosphate. Second, the mitochondrial outer membrane enzyme glycerol-3-phosphate acyltransferase esterifies an acyl-group to the sn-1 position of sn-glycerol 3-phosphate to form 1-acyl-sn-glycerol 3-phosphate (lysophosphatidic acid or LPA). The next three steps are localized to the endoplasmic reticulum membrane. The enzyme 1-acyl-sn-glycerol-3-phosphate acyltransferase converts LPA into phosphatidic acid (1,2-diacyl-sn-glycerol 3-phosphate) by esterifying an acyl-group to the sn-2 position of the glycerol backbone. Next, magnesium-dependent phosphatidate phosphatase catalyzes the conversion of phosphatidic acid into diacylglycerol. Last, the enzyme diacylglycerol O-acyltransferase synthesizes triacylglycerol from diacylglycerol and a fatty acyl-CoA.

Proteins
Diacylglycerol O-acyltransferase 1 (Dgat1, Q9Z2A7); Glycerol-3-phosphate acyltransferase 1, mitochondrial (Gpam, Q61586); Phosphatidate phosphatase LPIN1 (Lpin1, Q91ZP3); 1-acyl-sn-glycerol-3-phosphate acyltransferase beta (Agpat2, Q8K3K7); Glycerol-3-phosphate dehydrogenase [NAD(+)], cytoplasmic (Gpd1, P13707)

Metabolites
Coenzyme A; DG(8:0/18:0/0:0); Dihydroxyacetone phosphate; Glycerol 3-phosphate; Hydrogen Ion; Isooctadecanoyl-CoA; LPA(8:0/0:0); NAD; NADH; Octanoyl-CoA; PA(8:0/18:0); Phosphate; Stearoyl-CoA; TG(8:0/18:0/i-18:0); Water

Reactions
1. NADH + Dihydroxyacetone phosphate + Hydrogen Ion => NAD + Glycerol 3-phosphate; catalyst: Glycerol-3-phosphate dehydrogenase [NAD(+)], cytoplasmic (Gpd1)
2. Octanoyl-CoA + Glycerol 3-phosphate => Coenzyme A + LPA(8:0/0:0); catalyst: Glycerol-3-phosphate acyltransferase 1, mitochondrial (Gpam)
3. Transport: LPA(8:0/0:0) [Mitochondrial Outer Membrane] => LPA(8:0/0:0) [Endoplasmic Reticulum Membrane]
4. LPA(8:0/0:0) + Stearoyl-CoA => Coenzyme A + PA(8:0/18:0); catalyst: 1-acyl-sn-glycerol-3-phosphate acyltransferase beta (Agpat2)
5. Water + PA(8:0/18:0) => DG(8:0/18:0/0:0) + Phosphate; catalyst: Phosphatidate phosphatase LPIN1 (Lpin1)
6. DG(8:0/18:0/0:0) + Isooctadecanoyl-CoA => Coenzyme A + TG(8:0/18:0/i-18:0); catalyst: Diacylglycerol O-acyltransferase 1 (Dgat1)

Linked pathways
Glycolysis via Dihydroxyacetone phosphate